One subsystem of AGORA2 Helicobacter pylori Hp H 23, a genome-scale metabolic model of Helicobacter pylori Hp H 23, version 2.01: 19 reactions and 8 genes.
Reactions are grouped by the subsystem they have in other AGORA2 strains.

reaction | equation | compartment | EC | gene rule | PMID
S-adenosylmethione:2-demthylmenaquinone methyltransferase (menaquinone 8) | 2-Demethylmenaquinone 8 + S-Adenosyl-L-methionine <=> S-Adenosyl-L-homocysteine + H+ + Menaquinone 8 | cytoplasm | - | 992068.3.48.peg | -
Chorismate dehydratase | chorismate => 3-[(1-Carboxyvinyl)oxy]benzoate + H2O | cytoplasm | - | 992068.3.726.peg | -
Aminodeoxyfutalosine synthase | 3-[(1-Carboxyvinyl)oxy]benzoate + S-Adenosyl-L-methionine + H2O => 6-Amino-6-deoxyfutalosine + Bicarbonate + L-methionine | cytoplasm | - | 992068.3.1117.peg | -
Aminodeoxyfutalosine deaminase | 6-Amino-6-deoxyfutalosine + H2O => Futalosinate + Ammonium | cytoplasm | - | 992068.3.293.peg | -
Futalosine hydrolase | Futalosinate + H2O => Dehypoxanthine futalosinate + Hypoxanthine | cytoplasm | - | 992068.3.293.peg | -
Dehypoxanthine futalosine:S-adenosyl-L-methionine oxidoreductase (cyclizing) | S-Adenosyl-L-methionine + Dehypoxanthine futalosinate => Cyclic dehypoxanthine futalosine + 5-Deoxyadenosine + H+ + L-methionine | cytoplasm | - | 992068.3.1115.peg | -
1,4-dihydroxy-6-naphthoate synthase (predicted reaction) | Cyclic dehypoxanthine futalosine => 1,4-dihydroxy-6-naphthoate + D-Glyceraldehyde | cytoplasm | - | 992068.3.359.peg | -
1,4-dihydroxy-6-naphthoate octaprenyltransferase (predicted reaction) | 1,4-dihydroxy-6-naphthoate + H+ + all-trans-Octaprenyl diphosphate => 2-Demethylmenaquinol 8 + CO2 + Diphosphate | cytoplasm | - | 992068.3.595.peg or 992068.3.1587.peg | -
S-adenosylmethione:2-demthylmenaquinole methyltransferase (menaquinone 8) | 2-Demethylmenaquinol 8 + S-Adenosyl-L-methionine => S-Adenosyl-L-homocysteine + H+ + Menaquinol 8 | cytoplasm | 2.1.1.163 | - | -
Aminodeoxyfutalosine nucleosidase | 6-Amino-6-deoxyfutalosine + H2O => Adenine + Dehypoxanthine futalosinate + H+ | cytoplasm | - | 992068.3.293.peg | -
Chorismate pyruvate lyase | chorismate => 4-hydroxybenzoate + Pyruvate | cytoplasm | 4.1.3.40 | - | -
Hydroxybenzoate octaprenyltransferase | 4-hydroxybenzoate + all-trans-Octaprenyl diphosphate => 3-Octaprenyl-4-hydroxybenzoate + Diphosphate | cytoplasm | 2.5.1.39 | - | -
Octaprenyl-hydroxybenzoate decarboxylase | 3-Octaprenyl-4-hydroxybenzoate + H+ => 2-Octaprenylphenol + CO2 | cytoplasm | 4.1.1.- | - | -
2-Octaprenylphenol hydroxylase (anaerobic) | 2-Octaprenylphenol + 2 ATP + 3 H2O + NAD+ => 2-Octaprenyl-6-hydroxyphenol + 2 ADP + 3 H+ + NADH + 2 phosphate | cytoplasm | - | - | -
2-octaprenyl-6-hydroxyphenol methylase | 2-Octaprenyl-6-hydroxyphenol + S-Adenosyl-L-methionine => 2-Octaprenyl-6-methoxyphenol + S-Adenosyl-L-homocysteine + H+ | cytoplasm | 2.1.1.222, 2.1.1.64 | - | -
2-octaprenyl-6-methoxyphenol hydroxylase (anaerobic) | 2-Octaprenyl-6-methoxyphenol + 2 ATP + 3 H2O + NAD+ => 2-Octaprenyl-6-methoxy-1,4-benzoquinol + 2 ADP + 3 H+ + NADH + 2 phosphate | cytoplasm | 1.14.13.- | - | -
2-Octaprenyl-6-methoxy-benzoquinol methylase | 2-Octaprenyl-6-methoxy-1,4-benzoquinol + S-Adenosyl-L-methionine => 2-Octaprenyl-3-methyl-6-methoxy- 1,4-benzoquinol + S-Adenosyl-L-homocysteine + H+ | cytoplasm | 2.1.1.201 | - | -
2-Octaprenyl-3-methyl-6-methoxy-1,4-benzoquinol hydroxylase (anaerobic) | 2-Octaprenyl-3-methyl-6-methoxy- 1,4-benzoquinol + 2 ATP + 3 H2O + NAD+ => 2-Octaprenyl-3-methyl-5-hydroxy-6-methoxy-1,4-benzoquinol + 2 ADP + 3 H+ + NADH + 2 phosphate | cytoplasm | 1.14.13.- | - | -
3-Dimethylubiquinonol 3-methyltransferase | 2-Octaprenyl-3-methyl-5-hydroxy-6-methoxy-1,4-benzoquinol + S-Adenosyl-L-methionine => S-Adenosyl-L-homocysteine + H+ + Ubiquinol-8 | cytoplasm | 2.1.1.64 | - | -

Subsystem: Ubiquinone and other terpenoid-quinone biosynthesis